curated_model_2017_09_19_13:35:42 (gulermalaria/iPfal17_curation), a genome-scale metabolic model of an organism or community that the file does not name: subsystems with one or two reactions
The model file names no subsystems; reactions are grouped by the subsystem or pathway that their identifiers have in BiGG, VMH, KEGG or MetaCyc, so a group may be only a fragment of its pathway.

Urea cycle/amino group metabolism
- L_Arginine + H2O -> Ornithine + Urea in the cytoplasm. arginase (EC 3.5.3.1), encoded by PFI0320w.

Alanine and Aspartate Metabolism
- L_Aspartate + ATP + L_Glutamine + H2O -> AMP + L_Asparagine + L_Glutamate + H + Diphosphate in the cytoplasm. Asparagine synthase (glutamine-hydrolysing) (EC 6.3.5.4), encoded by PFC0395w.
- 2_Oxoglutarate + L_Aspartate <-> L_Glutamate + Oxaloacetate in the cytoplasm. Aspartate transaminase (EC 2.6.1.1), encoded by PFB0200c.

Amino acids and related molecules
- H2O + S 3 Hydroxyisobutyryl CoA -> 3-Hydroxy-2-methylpropanoate + Coenzyme_A + 2 H in the cytoplasm. 3-hydroxyisobutyryl-CoA hydrolase (EC 3.1.2.4), encoded by PFL1940w.
- N Formyl L methionine + H2O -> Formate + L_Methionine in the cytoplasm. formylmethionine deformylase (EC 3.5.1.31), encoded by PFI0380c.

Threonine and Lysine Metabolism
- H2O + NAD+ + L_Saccharopine <-> 2_Oxoglutarate + H + L_Lysine + Nicotinamide adenine dinucleotide reduced in the cytoplasm. saccharopine dehydrogenase (NAD+, L-lysine-forming) (EC 1.5.1.7), encoded by PFB0880w.
- H + L_Lysine -> 1 5 Diaminopentane + CO2 in the cytoplasm. Lysine decarboxylase (EC 4.1.1.18), encoded by PFD0285c or PFD0670c.

Methionine Metabolism
- S Adenosyl L homocysteine + H2O -> Adenosine + L_Homocysteine in the cytoplasm. adenosylhomocysteinase (EC 3.3.1.1), encoded by PFE1050w.
- ATP + H2O + L_Methionine -> S Adenosyl L methionine + Phosphate + Diphosphate in the cytoplasm. methionine adenosyltransferase (EC 2.5.1.6), encoded by PFI1090w.

Selenoamino acid metabolism
- ATP + H2O + Selenide -> AMP + Phosphate + Selenophosphate in the cytoplasm. selenide, water dikinase (EC 2.7.9.3), encoded by PFI0505c.

Aminosugars metabolism
- Acetyl_CoA + D Glucosamine 6 phosphate <-> N Acetyl D glucosamine 6 phosphate + Coenzyme_A + H in the cytoplasm. glucosamine-phosphate N-acetyltransferase (EC 2.3.1.4), no gene assigned.
- N Acetyl D glucosamine 6 phosphate <-> N Acetyl D glucosamine 1 phosphate in the cytoplasm. Phosphoacetylglucosamine mutase (EC 5.4.2.3), encoded by PF11_0311.

Membrane Lipid Metabolism
- 2 Acetyl_CoA <-> Acetoacetyl_CoA + Coenzyme_A in the cytoplasm. acetyl-CoA C-acetyltransferase (EC 2.3.1.9), encoded by PF14_0484.
- Acetoacetyl_CoA + Coenzyme_A -> 2 Acetyl_CoA in the cytoplasm. acetyl-CoA C-acyltransferase (EC 2.3.1.9), encoded by PF14_0484.

Pyruvate metabolism
- Acetate + ATP + Coenzyme_A -> Acetyl_CoA + AMP + Diphosphate in the cytoplasm. Acetate-CoA ligase (EC 6.2.1.1), encoded by PFF1350c.
- ATP + Coenzyme_A + Propionate n C30 -> AMP + Propanoyl_CoA + Diphosphate in the cytoplasm. Propionate-CoA ligase (EC 6.2.1.17), encoded by PFF1350c.

Tetrahydrobiopterin
- 2 Amino 4 hydroxy 6 erythro 1 2 3 trihydroxypropyl dihydropteridine triphosphate -> 6-Pyruvoyl-5,6,7,8-tetrahydropterin + Inorganic_triphosphate in the cytoplasm. 6-pyruvoyltetrahydropterin synthase (EC 4.2.3.12), encoded by PFF1360w.

NAD Metabolism
- ATP + Deamino_NAD + L_Glutamine + H2O -> AMP + L_Glutamate + H + NAD+ + Diphosphate in the cytoplasm. NAD+ synthase (glutamine-hydrolysing) (EC 6.3.5.1), encoded by PFI1310w.

Thiamine metabolism
- H2O + Thiamin_monophosphate -> Phosphate + Thiamin in the cytoplasm. Thiamin phosphatase (EC 3.1.3.2), encoded by PF07_0059.
- ATP + Thiamin -> AMP + H + Thiamine_diphosphate in the cytoplasm. thiamine diphosphokinase (EC 2.7.6.2), encoded by PFI1195c.

Vitamin B6 metabolism
- Glyceraldehyde 3 phosphate + L_Glutamine + D Ribulose 5 phosphate <-> L_Glutamate + Pyridoxal 5 phosphate in the cytoplasm. rxn05144, encoded by PF11_0169.

Inorganic Ion Transport and Metabolism
- 4 Fe2 + 4 H + O2 -> 4 Fe3 + 2 H2O in the cytoplasm. ferroxidase (EC 1.16.3.1), no gene assigned.
- H [extracellular] + Nitrite [extracellular] <-> H [cytoplasm] + Nitrite [cytoplasm]. Nitrite transport in via proton symport, reversible, encoded by PFC0725c.

Glycoprotein Metabolism
- CTP + Dolichol -> CDP + Dolichol_phosphate + H in the cytoplasm. dolichol kinase (EC 2.7.1.108), encoded by PFA0485w.

Cholesterol metabolism
- Farnesyl_diphosphate + Isopentenyl_diphosphate -> Geranylgeranyl diphosphate + Diphosphate in the cytoplasm. farnesyltranstransferase (EC 2.5.1.29), encoded by PF11_0483.

Terpenoid backbone biosynthesis
- Geranylgeranyl diphosphate + Isopentenyl_diphosphate -> all trans Pentaprenyl diphosphate + Diphosphate in the cytoplasm. Geranylgeranyltranstransferase (EC 2.5.1.81), no gene assigned.

Fatty acid biosynthesis
- H + Nicotinamide adenine dinucleotide phosphate reduced + O2 + Tetradecanoyl CoA n C140CoA -> 2 H2O + NADP+ + Tetradecenoyl CoA n C141CoA in the cytoplasm. stearoyl-CoA 9-desaturase (EC 1.14.19.1), encoded by PFE0555w.
- H + Nicotinamide adenine dinucleotide phosphate reduced + O2 + Octadecenoyl CoA n C181CoA -> 2 H2O + NADP+ + Octadecynoyl CoA n C182CoA in the cytoplasm. stearoyl-CoA 9-desaturase, encoded by PFE0555w.

Biomass and maintenance functions
- ATP + H2O -> ADP + H + Phosphate in the cytoplasm. ATP maintenance requirement (EC 3.6.1.15, 3.6.1.3, 3.6.1.5), no gene assigned.

Transport, Inner Membrane
- Ethanolamine [extracellular] + H [extracellular] -> Ethanolamine [cytoplasm] + H [cytoplasm]. Ethanolamine transport in via proton symport, no gene assigned.

Nucleotides and nucleic acids
- 5_methylthioinosine + Phosphate -> 5 methylthio d ribose 1 phosphate + Hypoxanthine in the cytoplasm. purine-nucleoside phosphorylase (EC 2.4.2.1), encoded by PFE0660c.

Transport, mitochondria
- Acetyl_CoA [cytoplasm] <-> Acetyl_CoA [mitochondria]. Acetyl-CoA:CoA antiporter, mitochondrial, no gene assigned.

Butanoate metabolism
- CO2 + H2O -> H + Bicarbonate in the cytoplasm. HCO3 equilibration reaction (EC 4.2.1.1), encoded by PF11_0410.

Purine metabolism
- ATP + IDP C10H11N4O11P2 -> ADP + ITP in the cytoplasm. Nucleoside diphosphate kinase  ATPIDP (EC 2.7.4.6), encoded by PF13_0349 or PFF0275c.

Cofactor and Prosthetic Group Metabolism
- ROOH + Hydrogen_peroxide + Reduced_thioredoxin -> ROH + 2 H2O + Oxidized_thioredoxin in the cytoplasm. Hydrogen peroxide reductase (thioredoxin) (EC 1.11.1.15, 1.11.1.16), encoded by PF14_0368.
- proteinSS + Reduced_thioredoxin -> proteinSHSH + Oxidized_thioredoxin in the cytoplasm. Hydrogen peroxide reductase (thioredoxin) (EC 1.11.1.15, 1.11.1.16), encoded by PF14_0368.

Glutathione metabolism
- ROOH + 2 Reduced_glutathione + Hydrogen_peroxide -> ROH + Oxidized_glutathione + 2 H2O in the cytoplasm. GTHP_c, encoded by PFL0595c.
- 2 Reduced_glutathione + proteinSS -> Oxidized_glutathione + proteinSHSH in the cytoplasm. GTHP_c2, encoded by PFL0595c.

Citric Acid Cycle
- L_Malate + NAD+ <-> H + Nicotinamide adenine dinucleotide reduced + Oxaloacetate in the mitochondria. Malate dehydrogenase  mitochondrial (EC 1.1.1.299, 1.1.1.37), encoded by PFF0895w.

Histidine metabolism
- ATP + alpha D Ribose 5 phosphate -> AMP + H + 5 Phospho alpha D ribose 1 diphosphate in the cytoplasm. Phosphoribosylpyrophosphate synthetase (EC 2.7.6.1), encoded by PF13_0143 or PF13_0157.

Glycine and Serine Metabolism
- L_Serine + 5 6 7 8 Tetrahydrofolate <-> Glycine + H2O + 5 10 Methylenetetrahydrofolate in the cytoplasm. Glycine hydroxymethyltransferase, reversible (EC 2.1.2.1), encoded by PFL1720w.
- L-Serine + 5 6 7 8 Tetrahydrofolate <-> Glycine + H2O + 5 10 Methylenetetrahydrofolate in the mitochondria. Glycine hydroxymethyltransferase, reversible (EC 2.1.2.1), encoded by PFL1720w.